E. coli iJR904 (bioasp/meneco-pp): Putative Transporters
Organism: an organism or community that the file does not name
4 reactions.
The model file names no subsystems; reactions are grouped by the subsystem or pathway that their identifiers have in BiGG, VMH, KEGG or MetaCyc, so a group may be only a fragment of its pathway.

reaction | equation | compartment | EC | gene rule | PMID
D-galactarte transport via proton symport, reversible | galct-D [extraorganism] + H+ [extraorganism] <=> H+ [cytosol] + galct-D [cytosol] | several | - | - | -
D-glucarate transport via proton symport, reversible | D-Glucarate [extraorganism] + H+ [extraorganism] <=> H+ [cytosol] + D-Glucarate [cytosol] | several | - | - | -
3-(3-hydroxyphenyl)propionate transport via proton symport, reversible | 3-(3-hydroxy-phenyl)propionate [extraorganism] + H+ [extraorganism] <=> H+ [cytosol] + 3-(3-hydroxy-phenyl)propionate [cytosol] | several | - | - | -
3-phenylpropionate transport via proton symport, reversible | H+ [extraorganism] + Phenylpropanoate [extraorganism] <=> H+ [cytosol] + Phenylpropanoate [cytosol] | several | - | - | -